AGORA2 Escherichia coli O45 H2 str 03 EN 705: genome-scale metabolic model of Escherichia coli O45 H2 str 03 EN 705 (version 2.01)
AGORA2 reconstructs the metabolism of human-associated microbes: drafts from KBase/ModelSEED refined with the DEMETER pipeline (Heinken et al. 2023, PMID 36658342).

The model has 3185 reactions, 2601 metabolites and 930 genes. Metabolites by compartment: cytosol 1499, extracellular space 551, periplasm 551.

Subsystems (reactions, genes):
- Transport, periplasmatic: 1136, 0
- Exchange/demand reaction: 573, 104
- Glycerophospholipid metabolism: 190, 29
- Drug metabolism: 182, 2
- Fatty acid synthesis: 127, 10
- Nucleotide interconversion: 77, 48
- Reactions with no subsystem: 38, 12
- Arginine and proline metabolism: 36, 35
- Cell wall biosynthesis: 36, 24
- Glycolysis/gluconeogenesis: 33, 42
- Lipopolysaccharide biosynthesis: 30, 22
- Valine, leucine, and isoleucine metabolism: 29, 28
- Ubiquinone and other terpenoid-quinone biosynthesis: 28, 17
- Pentose phosphate pathway: 28, 21
- Phenylalanine metabolism: 27, 31
- Citric acid cycle: 25, 35
- Pyruvate metabolism: 24, 36
- Folate metabolism: 24, 19
- Pyrimidine synthesis: 23, 17
- Glycine, serine, alanine, and threonine metabolism: 21, 26
- Methionine and cysteine metabolism: 20, 24
- Vitamin B12 metabolism: 20, 11
- Starch and sucrose metabolism: 20, 15
- Peptide metabolism: 18, 8
- NAD metabolism: 18, 16
- Fructose and mannose metabolism: 18, 16
- Biotin metabolism: 17, 9
- Glyoxylate and dicarboxylate metabolism: 17, 26
- Tyrosine metabolism: 16, 17
- Pentose and glucuronate interconversions: 16, 15
- Terpenoid backbone biosynthesis: 16, 9
- Lysine metabolism: 15, 11
- Purine catabolism: 15, 18
- Thiamine metabolism: 14, 14
- Vitamin B2 metabolism: 14, 13
- Vitamin B6 metabolism: 13, 12
- Aminosugar metabolism: 13, 13
- Purine synthesis: 13, 12
- CoA synthesis: 12, 10
- Histidine metabolism: 12, 9
- Pyrimidine catabolism: 12, 7
- Propanoate metabolism: 11, 14
- Glutamate metabolism: 11, 18
- Tryptophan metabolism: 11, 12
- Galactose metabolism: 11, 12
- Fatty acid oxidation: 10, 7
- Alanine and aspartate metabolism: 10, 14
- Butanoate metabolism: 9, 8
- Heme synthesis: 9, 8
- Glutathione metabolism: 8, 13
- Sulfur metabolism: 8, 10
- Urea cycle: 7, 10
- Ascorbate and aldarate metabolism: 6, 4
- Nitrogen metabolism: 6, 3
- Unassigned: 5, 3
- Nucleotide salvage pathway: 4, 4
- Others: 4, 4
- Cholesterol metabolism: 4, 3
- Bile acid metabolism: 3, 0
- Tetrahydrobiopterin metabolism: 3, 2
- Plant polysaccharide degradation: 3, 1
- Inositol phosphate metabolism: 3, 1
- ROS detoxification: 3, 7
- Aminobenzoate degradation: 2, 2
- Beta-alanine metabolism: 2, 2
- Biosynthesis of siderophore group nonribosomal peptides: 2, 2
- Nucleotide sugar metabolism: 2, 6
- tRNA Charging: 2, 2
- Carbon fixation pathways in prokaryotes: 1, 2
- Benzoate degradation: 1, 0
- Transport, extracellular: 1, 0
- Heparan sulfate degradation: 1, 1
- Miscellaneous: 1, 2
- Squalene and cholesterol synthesis: 1, 1
- Oxidative phosphorylation: 1, 1
- Lipoate metabolism: 1, 2
- Selenoamino acid metabolism: 1, 1
- Naphthalene degradation: 1, 1